SR_RA (itsamit/BovineGut): Ether lipid metabolism
Organism: an organism or community that the file does not name
4 reactions and 3 genes.
The model file names no subsystems; reactions are grouped by the subsystem or pathway that their identifiers have in BiGG, VMH, KEGG or MetaCyc, so a group may be only a fragment of its pathway.

1. rxn07261 (rxn07261_c0sr), EC 2.7.8.1
   Plasmenylethanolamine + CMP + 2 H+ <=> CDPethanolamine + 1-Alkenyl-2-acylglycerol  (c0sr)
   Genes: fig|6666666.1104745.peg.2607

2. CDPethanolamine 1 alkyl 2 acylglycerol ethanolaminephosphotransferase (rxn07100_c0sr), EC 2.7.8.1
   1-Alkyl-2-acylglycerol + CDPethanolamine <=> 1-Alkyl-2-acylglycerophosphoethanolamine + CMP + 2 H+  (c0sr)
   Genes: fig|6666666.1104745.peg.2607

3. rxn07261 (rxn07261_c0ra), EC 2.7.8.1
   Plasmenylethanolamine + CMP + 2 H+ <=> CDPethanolamine + 1-Alkenyl-2-acylglycerol  (c0ra)
   Genes: fig|6666666.1104744.peg.362 or fig|6666666.1104744.peg.3300

4. CDPethanolamine 1 alkyl 2 acylglycerol ethanolaminephosphotransferase (rxn07100_c0ra), EC 2.7.8.1
   1-Alkyl-2-acylglycerol + CDPethanolamine <=> 1-Alkyl-2-acylglycerophosphoethanolamine + CMP + 2 H+  (c0ra)
   Genes: fig|6666666.1104744.peg.3300 or fig|6666666.1104744.peg.362